One subsystem of Path2Models BMID000000141802, a genome-scale metabolic model of Yersinia pestis KIM10+: 28 reactions and 20 genes.
The model assigns no subsystems; reactions are grouped by the KEGG pathway of their KEGG reaction, so a group may be only a fragment of its pathway. Arrows are two-way because the pipeline did not curate directions.

- H2O + (2E)-Octadecenoyl-[acp] <-> 3-Hydroxyoctadecanoyl-[acp] in the intracellular. R07764 (EC 4.2.1.134), encoded by y2715 or y3124.
- H(+) + 3-Oxostearoyl-[acp] + NADPH <-> 3-Hydroxyoctadecanoyl-[acp] + NADP(+) in the intracellular. R07763 (EC 1.1.1.100), encoded by y1758 or y2713.
- H(+) + 3-oxopalmitoyl-[acyl-carrier protein] + NADPH <-> (3R)-3-Hydroxypalmitoyl-[acyl-carrier protein] + NADP(+) in the intracellular. (3R)-3-Hydroxypalmitoyl-[acyl-carrier-protein]:NADP+ oxidoreductase (EC 1.1.1.100, 2.3.1.85, 2.3.1.86), encoded by y1758 or y2713.
- H2O + trans-Hexadec-2-enoyl-[acp] <-> (3R)-3-Hydroxypalmitoyl-[acyl-carrier protein] in the intracellular. (3R)-3-Hydroxypalmitoyl-[acyl-carrier-protein] hydro-lyase (EC 2.3.1.85, 2.3.1.86, 4.2.1.59, 4.2.1.61), encoded by y2715 or y2740 or y3124.
- H(+) + 3-Oxotetradecanoyl-[acp] + NADPH <-> (3R)-3-Hydroxytetradecanoyl-[acyl-carrier protein] + NADP(+) in the intracellular. (3R)-3-Hydroxytetradecanoyl-[acyl-carrier-protein]:NADP+ oxidoreductase (EC 1.1.1.100, 2.3.1.85, 2.3.1.86), encoded by y1758 or y2713.
- H2O + trans-Tetradec-2-enoyl-[acp] <-> (3R)-3-Hydroxytetradecanoyl-[acyl-carrier protein] in the intracellular. (3R)-3-Hydroxypalmitoyl-[acyl-carrier-protein] hydro-lyase (EC 2.3.1.85, 2.3.1.86, 4.2.1.59, 4.2.1.61), encoded by y2715 or y2740 or y3124.
- H(+) + 3-Oxododecanoyl-[acp] + NADPH <-> (R)-3-Hydroxydodecanoyl-[acp] + NADP(+) in the intracellular. (3R)-3-Hydroxydodecanoyl-[acyl-carrier-protein]:NADP+ oxidoreductase (EC 1.1.1.100, 2.3.1.85, 2.3.1.86), encoded by y1758 or y2713.
- H2O + trans-Dodec-2-enoyl-[acp] <-> (R)-3-Hydroxydodecanoyl-[acp] in the intracellular. (3R)-3-Hydroxybutanoyl-[acyl-carrier-protein] hydro-lyase (EC 2.3.1.85, 2.3.1.86, 4.2.1.58, 4.2.1.59, 4.2.1.60, 4.2.1.61), encoded by y2715 or y2740 or y3124.
- H(+) + 3-Oxodecanoyl-[acp] + NADPH <-> (3R)-3-Hydroxydecanoyl-[acyl-carrier protein] + NADP(+) in the intracellular. (3R)-3-Hydroxydecanoyl-[acyl-carrier-protein]:NADP+ oxidoreductase (EC 1.1.1.100, 2.3.1.85, 2.3.1.86), encoded by y1758 or y2713.
- H2O + trans-Dec-2-enoyl-[acp] <-> (3R)-3-Hydroxydecanoyl-[acyl-carrier protein] in the intracellular. (3R)-3-Hydroxybutanoyl-[acyl-carrier-protein] hydro-lyase (EC 2.3.1.85, 2.3.1.86, 4.2.1.58, 4.2.1.59, 4.2.1.60, 4.2.1.61), encoded by y2715 or y2740 or y3124.
- H(+) + 3-Oxooctanoyl-[acp] + NADPH <-> (3R)-3-Hydroxyoctanoyl-[acyl-carrier protein] + NADP(+) in the intracellular. (3R)-3-Hydroxyoctanoyl-[acyl-carrier-protein]:NADP+ oxidoreductase (EC 1.1.1.100, 2.3.1.85, 2.3.1.86), encoded by y1758 or y2713.
- H2O + trans-Oct-2-enoyl-[acp] <-> (3R)-3-Hydroxyoctanoyl-[acyl-carrier protein] in the intracellular. (3R)-3-Hydroxybutanoyl-[acyl-carrier-protein] hydro-lyase (EC 2.3.1.85, 2.3.1.86, 4.2.1.58, 4.2.1.59, 4.2.1.61), encoded by y2715 or y2740 or y3124.
- H(+) + 3-Oxohexanoyl-[acp] + NADPH <-> (R)-3-Hydroxyhexanoyl-[acp] + NADP(+) in the intracellular. (3R)-3-Hydroxyhexanoyl-[acyl-carrier-protein]:NADP+ oxidoreductase (EC 1.1.1.100, 2.3.1.85, 2.3.1.86), encoded by y1758 or y2713.
- H2O + trans-Hex-2-enoyl-[acp] <-> (R)-3-Hydroxyhexanoyl-[acp] in the intracellular. (3R)-3-Hydroxybutanoyl-[acyl-carrier-protein] hydro-lyase (EC 2.3.1.85, 2.3.1.86, 4.2.1.58, 4.2.1.59), encoded by y2715 or y2740 or y3124.
- H(+) + acetoacetyl-[acyl-carrier protein] + NADPH <-> NADP(+) + (3R)-3-Hydroxybutanoyl-[acyl-carrier protein] in the intracellular. (3R)-3-Hydroxybutanoyl-[acyl-carrier protein]:NADP+ oxidoreductase (EC 1.1.1.100, 2.3.1.85, 2.3.1.86), encoded by y1758 or y2713.
- H2O + But-2-enoyl-[acyl-carrier protein] <-> (3R)-3-Hydroxybutanoyl-[acyl-carrier protein] in the intracellular. (3R)-3-Hydroxybutanoyl-[acyl-carrier-protein] hydro-lyase (EC 4.2.1.58, 4.2.1.59), encoded by y2715 or y2740 or y3124.
- CoA + acetyl-[acyl-carrier protein] <-> acetyl-CoA(4-) + holo-[acyl-carrier protein] in the intracellular. acetyl-CoA:[acyl-carrier-protein] S-acetyltransferase (EC 2.3.1.179, 2.3.1.180, 2.3.1.38, 2.3.1.41, 2.3.1.85, 2.3.1.86), encoded by y1756 or y2334 or y2335.
- CO(2) + 3-Oxostearoyl-[acp] + holo-[acyl-carrier protein] <-> carboxyacetyl-[acyl-carrier protein] + palmitoyl-[acyl-carrier protein] in the intracellular. R07762 (EC 2.3.1.179, 2.3.1.199, 2.3.1.41), encoded by y1760 or y2744 or y1591 or y2714.
- acetyl-[acyl-carrier protein] + carboxyacetyl-[acyl-carrier protein] <-> acetoacetyl-[acyl-carrier protein] + CO(2) + holo-[acyl-carrier protein] in the intracellular. Acyl-[acyl-carrier-protein]:malonyl-[acyl-carrier-protein] C-acyltransferase (decarboxylating) (EC 2.3.1.179, 2.3.1.180, 2.3.1.41, 2.3.1.85, 2.3.1.86), encoded by y1756 or y2334 or y2335 or y1591 or y2714 or y1760 or y2744.
- CO(2) + 3-oxopalmitoyl-[acyl-carrier protein] + holo-[acyl-carrier protein] <-> carboxyacetyl-[acyl-carrier protein] + myristoyl-[acyl-carrier protein] in the intracellular. Tetradecanoyl-[acyl-carrier protein]:malonyl-[acyl-carrier-protein] C-acyltransferase (decarboxylating) (EC 2.3.1.179, 2.3.1.180, 2.3.1.41, 2.3.1.85, 2.3.1.86), encoded by y1760 or y2744 or y1591 or y2714.
- CO(2) + 3-Oxotetradecanoyl-[acp] + holo-[acyl-carrier protein] <-> carboxyacetyl-[acyl-carrier protein] + a dodecanoyl-[acp] in the intracellular. dodecanoyl-[acyl-carrier-protein]:malonyl-[acyl-carrier-protein] C-acyltransferase (decarboxylating) (EC 2.3.1.179, 2.3.1.180, 2.3.1.41, 2.3.1.85, 2.3.1.86), encoded by y1760 or y2744 or y1591 or y2714.
- CO(2) + 3-Oxododecanoyl-[acp] + holo-[acyl-carrier protein] <-> decanoyl-[acyl-carrier protein] + carboxyacetyl-[acyl-carrier protein] in the intracellular. Decanoyl-[acyl-carrier protein]:malonyl-[acyl-carrier-protein] C-acyltransferase (decarboxylating) (EC 2.3.1.179, 2.3.1.180, 2.3.1.41, 2.3.1.85, 2.3.1.86), encoded by y1760 or y2744 or y1591 or y2714.
- CO(2) + 3-Oxodecanoyl-[acp] + holo-[acyl-carrier protein] <-> carboxyacetyl-[acyl-carrier protein] + octanoyl-[acyl-carrier protein] in the intracellular. Octanoyl-[acyl-carrier protein]:malonyl-[acyl-carrier-protein] C-acyltransferase (decarboxylating) (EC 2.3.1.179, 2.3.1.180, 2.3.1.41, 2.3.1.85, 2.3.1.86), encoded by y1760 or y2744 or y1591 or y2714.
- CO(2) + 3-Oxooctanoyl-[acp] + holo-[acyl-carrier protein] <-> carboxyacetyl-[acyl-carrier protein] + Hexanoyl-[acp] in the intracellular. hexanoyl-[acyl-carrier protein]:malonyl-[acyl-carrier-protein] C-acyltransferase (decarboxylating) (EC 2.3.1.179, 2.3.1.180, 2.3.1.41, 2.3.1.85, 2.3.1.86), encoded by y1760 or y2744 or y1591 or y2714.
- CO(2) + 3-Oxohexanoyl-[acp] + holo-[acyl-carrier protein] <-> carboxyacetyl-[acyl-carrier protein] + Butyryl-[acp] in the intracellular. butyryl-[acyl-carrier protein]:malonyl-[acyl-carrier-protein] C-acyltransferase (decarboxylating) (EC 2.3.1.179, 2.3.1.180, 2.3.1.41, 2.3.1.85, 2.3.1.86), encoded by y1760 or y2744 or y1591 or y2714.
- CoA + carboxyacetyl-[acyl-carrier protein] <-> malonyl-CoA(5-) + holo-[acyl-carrier protein] in the intracellular. Malonyl-CoA:[acyl-carrier-protein] S-malonyltransferase (EC 2.3.1.0, 2.3.1.39, 2.3.1.85, 2.3.1.86), encoded by y1757 or y2707.
- H(+) + malonyl-CoA(5-) + ADP + phosphate <-> acetyl-CoA(4-) + ATP + bicarbonate in the intracellular. Acetyl-CoA:carbon-dioxide ligase (ADP-forming) (EC 6.4.1.2), encoded by y0208 or y0209 or y1601 or y3119.
- diphosphate(3-) + AMP + palmitoyl-CoA <-> palmitate + CoA + ATP in the intracellular. Palmitate:CoA ligase (AMP-forming) (EC 6.2.1.12, 6.2.1.3), encoded by y2236 or y3641.

Subsystem: Fatty acid biosynthesis